AGORA2 Helicobacter pylori Cuz20: Glycerophospholipid metabolism
Organism: Helicobacter pylori Cuz20
142 reactions and 31 genes.
Reactions are grouped by the subsystem they have in other AGORA2 strains.

- S-Adenosyl-L-homocysteine + H2O -> Adenine + S-Ribosyl-L-homocysteine in the cytoplasm. S-adenosylhomocysteine nucleosidase (EC 3.2.2.9), no gene assigned.
- 14-methyl-hexa-decanoyl-ACP + CoA <-> acyl carrier protein + fa12coa,Anteiso-C17:0 CoA Anteisoheptadecanoyl-CoA in the cytoplasm. 14-methyl-hexa-decanoyl-ACP[acyl-carrier-protein] transferase (EC 2.3.1.180), encoded by WP_001199059.1 or HPCU_RS00415.
- 2-methylbutanoyl-CoA(4-) + acyl carrier protein <-> 2-methylbutanoyl-ACP,2-methylbutyryl-ACP + CoA in the cytoplasm. 2-methylbutanoyl-CoA[acyl-carrier-protein] transferase (EC 2.3.1.180), encoded by HPCU_RS00415 or WP_001199059.1.
- 12-methyl-tetra-decanoyl-ACP + CoA <-> acyl carrier protein + fa4coa,Anteiso-C15:0 CoA Anteisopentadecanoyl-CoA in the cytoplasm. 12-methyl-tetra-decanoyl-ACP[acyl-carrier-protein] transferase (EC 2.3.1.180), encoded by HPCU_RS00415 or WP_001199059.1.
- acyl carrier protein + isobutyryl-CoA(4-) <-> 2-methylpropionyl-ACP,isobutyryl-ACP + CoA in the cytoplasm. 2-methylpropionyl-CoA[acyl-carrier-protein] transferase (EC 2.3.1.180), encoded by HPCU_RS00415 or WP_001199059.1.
- 14-methyl-pentadecanoyl-ACP + CoA <-> acyl carrier protein + fa6coa,Iso-C16:0 CoA Isohexadecanoyl-CoA in the cytoplasm. 14-methyl-pentadecanoyl-ACP[acyl-carrier-protein] transferase (EC 2.3.1.180), encoded by HPCU_RS00415 or WP_001199059.1.
- 15-methyl-hexa-decanoyl-ACP + CoA <-> acyl carrier protein + fa11coa, Iso-C17:0 CoA Isoheptadecanoyl-CoA in the cytoplasm. 15-methyl-hexa-decanoyl-ACP[acyl-carrier-protein] transferase (EC 2.3.1.180), encoded by HPCU_RS00415 or WP_001199059.1.
- 13-methyl-tetra-decanoyl-ACP + CoA <-> acyl carrier protein + fa3coa,Iso-C15:0 CoA Isopentadecanoyl-CoA in the cytoplasm. 13-methyl-tetra-decanoyl-ACP[acyl-carrier-protein] transferase (EC 2.3.1.180), encoded by WP_001199059.1 or HPCU_RS00415.
- 12-methyl-tridecanoyl-ACP + CoA <-> acyl carrier protein + fa1coa,Iso-C14:0 CoA Isotetradecanoyl-CoA in the cytoplasm. 12-methyl-tridecanoyl-ACP[acyl-carrier-protein] transferase (EC 2.3.1.180), encoded by HPCU_RS00415 or WP_001199059.1.
- acyl carrier protein + Isovaleryl-CoA <-> 3-methylbutanoyl-ACP,isovaleryl-ACP + CoA in the cytoplasm. 3-methylbutanoyl-CoA[acyl-carrier-protein] transferase (EC 2.3.1.180), encoded by WP_001199059.1 or HPCU_RS00415.
- acyl carrier protein + Malonyl-CoA -> CoA + Malonyl-[acyl-carrier protein] in the cytoplasm. Malonyl CoAacyl carrier protein S malonyltransferase, encoded by WP_001199059.1 or HPCU_RS00415.
- CoA + Palmitoyl-ACP (n-C16:0ACP) <-> acyl carrier protein + Palmitoyl-CoA (n-C16:0CoA) in the cytoplasm. hexadecanoyl-ACP[acyl-carrier-protein] transferase (EC 2.3.1.180), encoded by HPCU_RS00415 or WP_001199059.1.
- CoA + Octadecanoyl-ACP (n-C18:0ACP) <-> acyl carrier protein + Stearoyl-CoA (n-C18:0CoA) in the cytoplasm. stearyl-ACP[acyl-carrier-protein] transferase (EC 2.3.1.180), encoded by HPCU_RS00415 or WP_001199059.1.
- CoA + Myristoyl-ACP (n-C14:0ACP) <-> acyl carrier protein + Tetradecanoyl-CoA (n-C14:0CoA) in the cytoplasm. tetradecanoyl-ACP[acyl-carrier-protein] transferase (EC 2.3.1.180), encoded by WP_001199059.1 or HPCU_RS00415.
- 1-tetradecanoyl-sn-glycerol 3-phosphate + Tetradecanoyl-CoA (n-C14:0CoA) -> CoA + 1,2-ditetradecanoyl-sn-glycerol 3-phosphate in the cytoplasm. myristoyl-1-acylglycerol-3-phosphate O-acyltransferase (EC 2.3.1.51), encoded by WP_000841265.1 or HPCU_RS06730.
- CTP + H+ + 1,2-ditetradecanoyl-sn-glycerol 3-phosphate -> CDP-1,2-ditetradecanoylglycerol + Diphosphate in the cytoplasm. CDP-diacylglycerol synthetase (n-C14:0) (EC 2.7.7.41), encoded by HPCU_RS01335 or WP_000656909.1.
- CDP-1,2-ditetradecanoylglycerol + H2O -> CMP + 2 H+ + 1,2-ditetradecanoyl-sn-glycerol 3-phosphate in the cytoplasm. CDP-Diacylglycerol pyrophostatase (n-C14:0) (EC 3.6.1.26), encoded by HPCU_RS04470.
- CDP-1,2-ditetradecanoylglycerol + Glycerol 3-phosphate -> CMP + H+ + Phosphatidylglycerophosphate (ditetradecanoyl, n-C14:0) in the cytoplasm. Phosphatidylglycerol synthase (n-C14:0) (EC 2.7.8.5), encoded by HPCU_RS02425 or WP_014534213.1.
- H2O + Phosphatidylglycerophosphate (ditetradecanoyl, n-C14:0) -> Phosphatidylglycerol (ditetradecanoyl, n-C14:0) + phosphate in the cytoplasm. phosphatidylglycerol phosphate phosphatase (n-C14:0) (EC 3.1.3.27), encoded by WP_001032177.1 or HPCU_RS03785.
- CDP-1,2-ditetradecanoylglycerol + L-serine -> CMP + H+ + phosphatidylserine (ditetradecanoyl, n-C14:0) in the cytoplasm. Phosphatidylserine syntase (n-C14:0) (EC 2.7.8.8), encoded by HPCU_RS02140 or WP_001122184.1.
- H+ + phosphatidylserine (ditetradecanoyl, n-C14:0) -> CO2 + phosphatidylethanolamine (ditetradecanoyl, n-C14:0) in the cytoplasm. Phosphatidylserine decarboxylase (n-C14:0) (EC 4.1.1.65), encoded by WP_000968154.1.
- 1-octadecanoyl-sn-glycerol 3-phosphate + Stearoyl-CoA (n-C18:0CoA) -> CoA + 1,2-dioctadecanoyl-sn-glycerol 3-phosphate in the cytoplasm. stearoyl-1-acylglycerol-3-phosphate O-acyltransferase (EC 2.3.1.51), encoded by HPCU_RS06730 or WP_000841265.1.
- CTP + H+ + 1,2-dioctadecanoyl-sn-glycerol 3-phosphate -> CDP-1,2-dioctadecanoylglycerol + Diphosphate in the cytoplasm. CDP-diacylglycerol synthetase (n-C18:0) (EC 2.7.7.41), encoded by WP_000656909.1 or HPCU_RS01335.
- CDP-1,2-dioctadecanoylglycerol + H2O -> CMP + 2 H+ + 1,2-dioctadecanoyl-sn-glycerol 3-phosphate in the cytoplasm. CDP-Diacylglycerol pyrophostatase (n-C18:0) (EC 3.6.1.26), encoded by HPCU_RS04470.
- CDP-1,2-dioctadecanoylglycerol + Glycerol 3-phosphate -> CMP + H+ + Phosphatidylglycerophosphate (dioctadecanoyl, n-C18:0) in the cytoplasm. Phosphatidylglycerol synthase (n-C18:0) (EC 2.7.8.5), encoded by HPCU_RS02425 or WP_014534213.1.
- H2O + Phosphatidylglycerophosphate (dioctadecanoyl, n-C18:0) -> Phosphatidylglycerol (dioctadecanoyl, n-C18:0) + phosphate in the cytoplasm. phosphatidylglycerol phosphate phosphatase (n-C18:0) (EC 3.1.3.27), encoded by WP_001032177.1 or HPCU_RS03785.
- 2 Phosphatidylglycerol (dioctadecanoyl, n-C18:0) <-> cardiolipin (tetraoctadecanoyl, n-C18:0) + Glycerol in the cytoplasm. stearoyl-cardiolipin synthase (EC 2.7.8.-), no gene assigned.
- 2 Phosphatidylglycerol (14-methyl-hexadecanoyl, anteiso-C17) <-> cardiolipin (14-methyl-hexadecanoyl, anteiso-C17) + Glycerol in the cytoplasm. anteisoheptadecanoyl-cardiolipin synthase (EC 2.7.8.-), no gene assigned.
- 2 Phosphatidylglycerol (15-methyl-hexadecanoyl, iso-C17) <-> cardiolipin (15-methyl-hexadecanoyl, iso-C17) + Glycerol in the cytoplasm. isoheptadecanoyl-cardiolipin synthase (EC 2.7.8.-), no gene assigned.
- CDP-1,2-dioctadecanoylglycerol + L-serine -> CMP + H+ + phosphatidylserine (dioctadecanoyl, n-C18:0) in the cytoplasm. Phosphatidylserine syntase (n-C18:0) (EC 2.7.8.8), encoded by WP_001122184.1 or HPCU_RS02140.
- H+ + phosphatidylserine (dioctadecanoyl, n-C18:0) -> CO2 + phosphatidylethanolamine (dioctadecanoyl, n-C18:0) in the cytoplasm. Phosphatidylserine decarboxylase (n-C18:0) (EC 4.1.1.65), encoded by WP_000968154.1.
- 1-hexadecanoyl-sn-glycerol 3-phosphate + Palmitoyl-CoA (n-C16:0CoA) -> CoA + 1,2-dihexadecanoyl-sn-glycerol 3-phosphate in the cytoplasm. palmitoyl-1-acylglycerol-3-phosphate O-acyltransferase (EC 2.3.1.51), encoded by WP_000841265.1 or HPCU_RS06730.
- CTP + H+ + 1,2-dihexadecanoyl-sn-glycerol 3-phosphate -> CDP-1,2-dihexadecanoylglycerol + Diphosphate in the cytoplasm. CDP-diacylglycerol synthetase (n-C16:0) (EC 2.7.7.41), encoded by WP_000656909.1 or HPCU_RS01335.
- CDP-1,2-dihexadecanoylglycerol + H2O -> CMP + 2 H+ + 1,2-dihexadecanoyl-sn-glycerol 3-phosphate in the cytoplasm. CDP-Diacylglycerol pyrophostatase (n-C16:0) (EC 3.6.1.26), encoded by HPCU_RS04470.
- CDP-1,2-dihexadecanoylglycerol + Glycerol 3-phosphate -> CMP + H+ + Phosphatidylglycerophosphate (dihexadecanoyl, n-C16:0) in the cytoplasm. Phosphatidylglycerol synthase (n-C16:0) (EC 2.7.8.5), encoded by WP_014534213.1 or HPCU_RS02425.
- H2O + Phosphatidylglycerophosphate (dihexadecanoyl, n-C16:0) -> Phosphatidylglycerol (dihexadecanoyl, n-C16:0) + phosphate in the cytoplasm. phosphatidylglycerol phosphate phosphatase (n-C16:0) (EC 3.1.3.27), encoded by HPCU_RS03785 or WP_001032177.1.
- CDP-1,2-dihexadecanoylglycerol + L-serine -> CMP + H+ + phosphatidylserine (dihexadecanoyl, n-C16:0) in the cytoplasm. Phosphatidylserine syntase (n-C16:0) (EC 2.7.8.8), encoded by HPCU_RS02140 or WP_001122184.1.
- H+ + phosphatidylserine (dihexadecanoyl, n-C16:0) -> CO2 + phosphatidylethanolamine (dihexadecanoyl, n-C16:0) in the cytoplasm. Phosphatidylserine decarboxylase (n-C16:0) (EC 4.1.1.65), encoded by WP_000968154.1.
- 1-isotetradecanoyl-sn-glycerol 3-phosphate (12-methyl-tridecanoyl, iso-C14) + fa1coa,Iso-C14:0 CoA Isotetradecanoyl-CoA -> CoA + H+ + 1,2-diisotetradecanoyl-sn-glycerol 3-phosphate (12-methyl-tridecanoyl, iso-C14) in the cytoplasm. isotetradecanoyl-1-acylglycerol-3-phosphate O-acyltransferase (EC 2.3.1.51), encoded by HPCU_RS06730 or WP_000841265.1.
- CTP + H+ + 1,2-diisotetradecanoyl-sn-glycerol 3-phosphate (12-methyl-tridecanoyl, iso-C14) -> CDP-1,2-diisotetradecanoylglycerol (12-methyl-tridecanoyl, iso-C14) + Diphosphate in the cytoplasm. isotetradecanoyl-phosphatidate cytidylyltransferase (EC 2.7.7.41), encoded by HPCU_RS01335 or WP_000656909.1.
- CDP-1,2-diisotetradecanoylglycerol (12-methyl-tridecanoyl, iso-C14) + Glycerol 3-phosphate -> CMP + H+ + Phosphatidylglycerophosphate (12-methyltridecanoyl, iso-C14) in the cytoplasm. isotetradecanoyl-CDPdiacylglycerolsn-glycerol-3-phosphate 3-phosphatidyltransferase (EC 2.7.8.5), encoded by WP_014534213.1 or HPCU_RS02425.
- H2O + Phosphatidylglycerophosphate (12-methyltridecanoyl, iso-C14) -> Phosphatidylglycerol (12-methyltridecanoyl, iso-C14) + phosphate in the cytoplasm. isotetradecanoyl-Phosphatidylglycerophosphate phosphohydrolase (EC 3.1.3.27), encoded by HPCU_RS03785 or WP_001032177.1.
- CDP-1,2-diisotetradecanoylglycerol (12-methyl-tridecanoyl, iso-C14) + L-serine -> CMP + H+ + Phosphatidylserine (12-methyl-tridecanoyl, iso-C14) in the cytoplasm. isotetradecanoyl-CDPdiacylglycerol-serine O-phosphatidyltransferase (EC 2.7.8.8), encoded by WP_001122184.1 or HPCU_RS02140.
- H+ + Phosphatidylserine (12-methyl-tridecanoyl, iso-C14) -> CO2 + Phosphatidylethanolamine (12-methyl-tridecanoyl, iso-C14) in the cytoplasm. isotetradecanoyl-phosphatidylserine decarboxylase (EC 4.1.1.65), encoded by WP_000968154.1.
- Glycerol 3-phosphate + H+ + fa1coa,Iso-C14:0 CoA Isotetradecanoyl-CoA -> 1-isotetradecanoyl-sn-glycerol 3-phosphate (12-methyl-tridecanoyl, iso-C14) + CoA in the cytoplasm. isotetradecanoyl-glycerol-3-phosphate O-acyltransferase (EC 2.3.1.15), encoded by WP_041202377.1 or (HPCU_RS01115 and HPCU_RS07430).
- 1-isopentadecanoyl-sn-glycerol 3-phosphate (13-methyl-tetradecanoyl, iso-C15) + fa3coa,Iso-C15:0 CoA Isopentadecanoyl-CoA -> CoA + H+ + 1,2-diisopentadecanoyl-sn-glycerol 3-phosphate (13-methyl-tetradecanoyl, iso-C15) in the cytoplasm. isopentadecanoyl-1-acylglycerol-3-phosphate O-acyltransferase (EC 2.3.1.51), encoded by HPCU_RS06730 or WP_000841265.1.
- CTP + H+ + 1,2-diisopentadecanoyl-sn-glycerol 3-phosphate (13-methyl-tetradecanoyl, iso-C15) -> CDP-1,2-diisopentadecanoylglycerol (13-methyl-tetradecanoyl, iso-C15) + Diphosphate in the cytoplasm. isopentadecanoyl-phosphatidate cytidylyltransferase (EC 2.7.7.41), encoded by WP_000656909.1 or HPCU_RS01335.
- CDP-1,2-diisopentadecanoylglycerol (13-methyl-tetradecanoyl, iso-C15) + Glycerol 3-phosphate -> CMP + H+ + Phosphatidylglycerophosphate (13-methyltetradecanoyl, iso-C15) in the cytoplasm. isopentadecanoyl-CDPdiacylglycerolsn-glycerol-3-phosphate 3-phosphatidyltransferase (EC 2.7.8.5), encoded by HPCU_RS02425 or WP_014534213.1.
- H2O + Phosphatidylglycerophosphate (13-methyltetradecanoyl, iso-C15) -> Phosphatidylglycerol (13-methyltetradecanoyl, iso-C15) + phosphate in the cytoplasm. isopentadecanoyl-Phosphatidylglycerophosphate phosphohydrolase (EC 3.1.3.27), encoded by WP_001032177.1 or HPCU_RS03785.
- CDP-1,2-diisopentadecanoylglycerol (13-methyl-tetradecanoyl, iso-C15) + L-serine -> CMP + H+ + Phosphatidylserine (13-methyl-tetradecanoyl, iso-C15) in the cytoplasm. isopentadecanoyl-CDPdiacylglycerol-serine O-phosphatidyltransferase (EC 2.7.8.8), encoded by HPCU_RS02140 or WP_001122184.1.
- H+ + Phosphatidylserine (13-methyl-tetradecanoyl, iso-C15) -> CO2 + Phosphatidylethanolamine (13-methyl-tetradecanoyl, iso-C15) in the cytoplasm. isopentadecanoyl-phosphatidylserine decarboxylase (EC 4.1.1.65), encoded by WP_000968154.1.
- Glycerol 3-phosphate + H+ + fa3coa,Iso-C15:0 CoA Isopentadecanoyl-CoA -> 1-isopentadecanoyl-sn-glycerol 3-phosphate (13-methyl-tetradecanoyl, iso-C15) + CoA in the cytoplasm. isopentadecanoyl-glycerol-3-phosphate O-acyltransferase (EC 2.3.1.15), encoded by WP_041202377.1 or (HPCU_RS01115 and HPCU_RS07430).
- 1-isoheptadecanoyl-sn-glycerol 3-phosphate (15-methyl-hexadecanoyl, iso-C17) + fa11coa, Iso-C17:0 CoA Isoheptadecanoyl-CoA -> CoA + 1,2-diisoheptadecanoyl-sn-glycerol 3-phosphate (15-methyl-hexadecanoyl, iso-C17) in the cytoplasm. isoheptadecanoyl-1-acylglycerol-3-phosphate O-acyltransferase (EC 2.3.1.51), encoded by WP_000841265.1 or HPCU_RS06730.
- CTP + H+ + 1,2-diisoheptadecanoyl-sn-glycerol 3-phosphate (15-methyl-hexadecanoyl, iso-C17) -> CDP-1,2-diisoheptadecanoylglycerol (15-methyl-hexadecanoyl, iso-C17) + Diphosphate in the cytoplasm. isoheptadecanoyl-phosphatidate cytidylyltransferase (EC 2.7.7.41), encoded by WP_000656909.1 or HPCU_RS01335.
- CDP-1,2-diisoheptadecanoylglycerol (15-methyl-hexadecanoyl, iso-C17) + Glycerol 3-phosphate -> CMP + H+ + Phosphatidylglycerophosphate (15-methyl-hexadecanoyl, iso-C17) in the cytoplasm. isoheptadecanoyl-CDPdiacylglycerolsn-glycerol-3-phosphate 3-phosphatidyltransferase (EC 2.7.8.5), encoded by HPCU_RS02425 or WP_014534213.1.
- H2O + Phosphatidylglycerophosphate (15-methyl-hexadecanoyl, iso-C17) -> Phosphatidylglycerol (15-methyl-hexadecanoyl, iso-C17) + phosphate in the cytoplasm. isoheptadecanoyl-Phosphatidylglycerophosphate phosphohydrolase (EC 3.1.3.27), encoded by HPCU_RS03785 or WP_001032177.1.
- CDP-1,2-diisoheptadecanoylglycerol (15-methyl-hexadecanoyl, iso-C17) + L-serine -> CMP + H+ + Phosphatidylserine (15-methyl-hexadecanoyl, iso-C17) in the cytoplasm. isoheptadecanoyl-CDPdiacylglycerol-serine O-phosphatidyltransferase (EC 2.7.8.8), encoded by HPCU_RS02140 or WP_001122184.1.
- H+ + Phosphatidylserine (15-methyl-hexadecanoyl, iso-C17) -> CO2 + Phosphatidylethanolamine (15-methyl-hexadecanoyl, iso-C17) in the cytoplasm. isoheptadecanoyl-phosphatidylserine decarboxylase (EC 4.1.1.65), encoded by WP_000968154.1.
- Glycerol 3-phosphate + fa11coa, Iso-C17:0 CoA Isoheptadecanoyl-CoA -> 1-isoheptadecanoyl-sn-glycerol 3-phosphate (15-methyl-hexadecanoyl, iso-C17) + CoA in the cytoplasm. isoheptadecanoyl-glycerol-3-phosphate O-acyltransferase (EC 2.3.1.15), encoded by WP_041202377.1 or (HPCU_RS07430 and HPCU_RS01115).
- 1-isohexadecanoyl-sn-glycerol 3-phosphate (14-methyl-pentadecanoyl, iso-C16) + fa6coa,Iso-C16:0 CoA Isohexadecanoyl-CoA -> CoA + H+ + 1,2-diisohexadecanoyl-sn-glycerol 3-phosphate (14-methyl-pentadecanoyl, iso-C16) in the cytoplasm. isohexadecanoyl-1-acylglycerol-3-phosphate O-acyltransferase (EC 2.3.1.51), encoded by WP_000841265.1 or HPCU_RS06730.
- CTP + H+ + 1,2-diisohexadecanoyl-sn-glycerol 3-phosphate (14-methyl-pentadecanoyl, iso-C16) -> CDP-1,2-diisohexadecanoylglycerol (14-methyl-pentadecanoyl, iso-C16) + Diphosphate in the cytoplasm. isohexadecanoyl-phosphatidate cytidylyltransferase (EC 2.7.7.41), encoded by WP_000656909.1 or HPCU_RS01335.
- CDP-1,2-diisohexadecanoylglycerol (14-methyl-pentadecanoyl, iso-C16) + Glycerol 3-phosphate -> CMP + H+ + Phosphatidylglycerophosphate (14-methylpentadecanoyl, iso-C16) in the cytoplasm. isohexadecanoyl-CDPdiacylglycerolsn-glycerol-3-phosphate 3-phosphatidyltransferase (EC 2.7.8.5), encoded by HPCU_RS02425 or WP_014534213.1.
- H2O + Phosphatidylglycerophosphate (14-methylpentadecanoyl, iso-C16) -> Phosphatidylglycerol (14-methylpentadecanoyl, iso-C16) + phosphate in the cytoplasm. isohexadecanoyl-Phosphatidylglycerophosphate phosphohydrolase (EC 3.1.3.27), encoded by HPCU_RS03785 or WP_001032177.1.
- CDP-1,2-diisohexadecanoylglycerol (14-methyl-pentadecanoyl, iso-C16) + L-serine -> CMP + H+ + Phosphatidylserine (14-methyl-pentadecanoyl, iso-C16) in the cytoplasm. isohexadecanoyl-CDPdiacylglycerol-serine O-phosphatidyltransferase (EC 2.7.8.8), encoded by WP_001122184.1 or HPCU_RS02140.
- H+ + Phosphatidylserine (14-methyl-pentadecanoyl, iso-C16) -> CO2 + Phosphatidylethanolamine (14-methyl-pentadecanoyl, iso-C16) in the cytoplasm. isohexadecanoyl-phosphatidylserine decarboxylase (EC 4.1.1.65), encoded by WP_000968154.1.
- Glycerol 3-phosphate + H+ + fa6coa,Iso-C16:0 CoA Isohexadecanoyl-CoA -> 1-isohexadecanoyl-sn-glycerol 3-phosphate (14-methyl-pentadecanoyl, iso-C16) + CoA in the cytoplasm. isohexadecanoyl-glycerol-3-phosphate O-acyltransferase (EC 2.3.1.15), encoded by WP_041202377.1 or (HPCU_RS07430 and HPCU_RS01115).
- 1-anteisopentadecanoyl-sn-glycerol 3-phosphate (12-methyl-tetradecanoyl, anteiso-C15) + fa4coa,Anteiso-C15:0 CoA Anteisopentadecanoyl-CoA -> CoA + H+ + 1,2-dianteisopentadecanoyl-sn-glycerol 3-phosphate (12-methyl-tetradecanoyl, anteiso-C15) in the cytoplasm. anteisopentadecanoyl-1-acylglycerol-3-phosphate O-acyltransferase (EC 2.3.1.51), encoded by HPCU_RS06730 or WP_000841265.1.
- CTP + H+ + 1,2-dianteisopentadecanoyl-sn-glycerol 3-phosphate (12-methyl-tetradecanoyl, anteiso-C15) -> CDP-1,2-dianteisopentadecanoylglycerol (12-methyl-tetradecanoyl, anteiso-C15) + Diphosphate in the cytoplasm. anteisopentadecanoyl-phosphatidate cytidylyltransferase (EC 2.7.7.41), encoded by HPCU_RS01335 or WP_000656909.1.
- CDP-1,2-dianteisopentadecanoylglycerol (12-methyl-tetradecanoyl, anteiso-C15) + Glycerol 3-phosphate -> CMP + H+ + Phosphatidylglycerophosphate (12-methyl-tetradecanoyl, anteiso-C15) in the cytoplasm. anteisopentadecanoyl-CDPdiacylglycerolsn-glycerol-3-phosphate 3-phosphatidyltransferase (EC 2.7.8.5), encoded by WP_014534213.1 or HPCU_RS02425.
- H2O + Phosphatidylglycerophosphate (12-methyl-tetradecanoyl, anteiso-C15) -> Phosphatidylglycerol (12-methyl-tetradecanoyl, anteiso-C15) + phosphate in the cytoplasm. anteisopentadecanoyl-Phosphatidylglycerophosphate phosphohydrolase (EC 3.1.3.27), encoded by WP_001032177.1 or HPCU_RS03785.
- CDP-1,2-dianteisopentadecanoylglycerol (12-methyl-tetradecanoyl, anteiso-C15) + L-serine -> CMP + H+ + Phosphatidylserine (12-methyl-tetradecanoyl, anteiso-C15) in the cytoplasm. anteisopentadecanoyl-CDPdiacylglycerol-serine O-phosphatidyltransferase (EC 2.7.8.8), encoded by HPCU_RS02140 or WP_001122184.1.
- H+ + Phosphatidylserine (12-methyl-tetradecanoyl, anteiso-C15) -> CO2 + Phosphatidylethanolamine (12-methyl-tetradecanoyl, anteiso-C15) in the cytoplasm. anteisopentadecanoyl-phosphatidylserine decarboxylase (EC 4.1.1.65), encoded by WP_000968154.1.
- fa4coa,Anteiso-C15:0 CoA Anteisopentadecanoyl-CoA + Glycerol 3-phosphate + H+ -> 1-anteisopentadecanoyl-sn-glycerol 3-phosphate (12-methyl-tetradecanoyl, anteiso-C15) + CoA in the cytoplasm. anteisopentadecanoyl-glycerol-3-phosphate O-acyltransferase (EC 2.3.1.15), encoded by WP_041202377.1 or (HPCU_RS01115 and HPCU_RS07430).
- 1-anteisoheptadecanoyl-sn-glycerol 3-phosphate (14-methyl-hexadecanoyl, anteiso-C17) + fa12coa,Anteiso-C17:0 CoA Anteisoheptadecanoyl-CoA -> CoA + 1,2-dianteisoheptadecanoyl-sn-glycerol 3-phosphate (14-methyl-hexadecanoyl, anteiso-C17) in the cytoplasm. anteisoheptadecanoyl-1-acylglycerol-3-phosphate O-acyltransferase (EC 2.3.1.51), encoded by WP_000841265.1 or HPCU_RS06730.
- CTP + H+ + 1,2-dianteisoheptadecanoyl-sn-glycerol 3-phosphate (14-methyl-hexadecanoyl, anteiso-C17) -> CDP-1,2-dianteisoheptadecanoylglycerol (14-methyl-hexadecanoyl, anteiso-C17) + Diphosphate in the cytoplasm. anteisoheptadecanoyl-phosphatidate cytidylyltransferase (EC 2.7.7.41), encoded by HPCU_RS01335 or WP_000656909.1.
- CDP-1,2-dianteisoheptadecanoylglycerol (14-methyl-hexadecanoyl, anteiso-C17) + Glycerol 3-phosphate -> CMP + H+ + Phosphatidylglycerophosphate (14-methyl-hexadecanoyl, anteiso-C17) in the cytoplasm. anteisoheptadecanoyl-CDPdiacylglycerolsn-glycerol-3-phosphate 3-phosphatidyltransferase (EC 2.7.8.5), encoded by HPCU_RS02425 or WP_014534213.1.
- H2O + Phosphatidylglycerophosphate (14-methyl-hexadecanoyl, anteiso-C17) -> Phosphatidylglycerol (14-methyl-hexadecanoyl, anteiso-C17) + phosphate in the cytoplasm. anteisoheptadecanoyl-Phosphatidylglycerophosphate phosphohydrolase (EC 3.1.3.27), encoded by HPCU_RS03785 or WP_001032177.1.
- CDP-1,2-dianteisoheptadecanoylglycerol (14-methyl-hexadecanoyl, anteiso-C17) + L-serine -> CMP + H+ + Phosphatidylserine (14-methyl-hexadecanoyl, anteiso-C17) in the cytoplasm. anteisoheptadecanoyl-CDPdiacylglycerol-serine O-phosphatidyltransferase (EC 2.7.8.8), encoded by WP_001122184.1 or HPCU_RS02140.
- H+ + Phosphatidylserine (14-methyl-hexadecanoyl, anteiso-C17) -> CO2 + Phosphatidylethanolamine (14-methyl-hexadecanoyl, anteiso-C17) in the cytoplasm. anteisoheptadecanoyl-phosphatidylserine decarboxylase (EC 4.1.1.65), encoded by WP_000968154.1.
- fa12coa,Anteiso-C17:0 CoA Anteisoheptadecanoyl-CoA + Glycerol 3-phosphate -> 1-anteisoheptadecanoyl-sn-glycerol 3-phosphate (14-methyl-hexadecanoyl, anteiso-C17) + CoA in the cytoplasm. anteisoheptadecanoyl-glycerol-3-phosphate O-acyltransferase (EC 2.3.1.15), encoded by WP_041202377.1 or (HPCU_RS01115 and HPCU_RS07430).
- N-Acyl-L-amino acid + H2O <-> R total + H+ + L-2-Amino acid in the cytoplasm. N-Acyl-L-amino-acid amidohydrolase, encoded by WP_000339242.1.
- Acetyl-CoA + H2O + 2,3,4,5-Tetrahydrodipicolinate <-> N Acetyl L 2 amino 6 oxopimelate + CoA in the cytoplasm. apolipoprotein N acyl transferase (EC 2.3.1.-), no gene assigned.
- Choline + NADP+ <-> betaine aldehyde + H+ + NADPH in the cytoplasm. Choline dehydrogenase (NADP), encoded by HPCU_RS05470.
- 1,2-Diacyl-sn-glycerol (didodecanoyl, n-C12:0) + ATP -> ADP + H+ + 1,2-didodecanoyl-sn-glycerol 3-phosphate in the cytoplasm. diacylglycerol kinase (n-C12:0) (EC 2.7.1.107), encoded by WP_001279247.1 or HPCU_RS03620.
- CTP + H+ + 1,2-didodecanoyl-sn-glycerol 3-phosphate -> CDP-1,2-didodecanoylglycerol + Diphosphate in the cytoplasm. CDP-diacylglycerol synthetase (n-C12:0) (EC 2.7.7.41), encoded by HPCU_RS01335 or WP_000656909.1.
- CDP-1,2-didodecanoylglycerol + H2O -> CMP + 2 H+ + 1,2-didodecanoyl-sn-glycerol 3-phosphate in the cytoplasm. CDP-Diacylglycerol pyrophostatase (n-C12:0) (EC 3.6.1.26), encoded by HPCU_RS04470.
- CDP-1,2-didodecanoylglycerol + Glycerol 3-phosphate -> CMP + H+ + Phosphatidylglycerophosphate (didodecanoyl, n-C12:0) in the cytoplasm. Phosphatidylglycerol synthase (n-C12:0) (EC 2.7.8.5), encoded by HPCU_RS02425 or WP_014534213.1.
- H2O + Phosphatidylglycerophosphate (didodecanoyl, n-C12:0) -> Phosphatidylglycerol (didodecanoyl, n-C12:0) + phosphate in the cytoplasm. phosphatidylglycerol phosphate phosphatase (n-C14:0) (EC 3.1.3.27), encoded by WP_001032177.1 or HPCU_RS03785.
- CDP-1,2-didodecanoylglycerol + L-serine -> CMP + H+ + phosphatidylserine (didodecanoyl, n-C12:0) in the cytoplasm. Phosphatidylserine syntase (n-C12:0) (EC 2.7.8.8), encoded by WP_001122184.1 or HPCU_RS02140.
- H+ + phosphatidylserine (didodecanoyl, n-C12:0) -> CO2 + phosphatidylethanolamine (didodecanoyl, n-C12:0) in the cytoplasm. Phosphatidylserine decarboxylase (n-C12:0) (EC 4.1.1.65), encoded by WP_000968154.1.
- 1,2-Diacyl-sn-glycerol (ditetradecanoyl, n-C14:0) + ATP -> ADP + H+ + 1,2-ditetradecanoyl-sn-glycerol 3-phosphate in the cytoplasm. diacylglycerol kinase (n-C14:0) (EC 2.7.1.107), encoded by WP_001279247.1 or HPCU_RS03620.
- 1,2-Diacyl-sn-glycerol (ditetradec-7-enoyl, n-C14:1) + ATP -> ADP + H+ + 1,2-ditetradec-7-enoyl-sn-glycerol 3-phosphate in the cytoplasm. diacylglycerol kinase (n-C14:1) (EC 2.7.1.107), encoded by HPCU_RS03620 or WP_001279247.1.
- CTP + H+ + 1,2-ditetradec-7-enoyl-sn-glycerol 3-phosphate -> CDP-1,2-ditetradec-7-enoylglycerol + Diphosphate in the cytoplasm. CDP-diacylglycerol synthetase (n-C14:1) (EC 2.7.7.41), encoded by WP_000656909.1 or HPCU_RS01335.
- CDP-1,2-ditetradec-7-enoylglycerol + H2O -> CMP + 2 H+ + 1,2-ditetradec-7-enoyl-sn-glycerol 3-phosphate in the cytoplasm. CDP-Diacylglycerol pyrophostatase (n-C14:1) (EC 3.6.1.26), encoded by HPCU_RS04470.
- CDP-1,2-ditetradec-7-enoylglycerol + Glycerol 3-phosphate -> CMP + H+ + Phosphatidylglycerophosphate (ditetradec-7-enoyl, n-C14:1) in the cytoplasm. Phosphatidylglycerol synthase (n-C14:1) (EC 2.7.8.5), encoded by WP_014534213.1 or HPCU_RS02425.
- H2O + Phosphatidylglycerophosphate (ditetradec-7-enoyl, n-C14:1) -> Phosphatidylglycerol (ditetradec-7-enoyl, n-C14:1) + phosphate in the cytoplasm. phosphatidylglycerol phosphate phosphatase (n-C14:1) (EC 3.1.3.27), encoded by WP_001032177.1 or HPCU_RS03785.
- CDP-1,2-ditetradec-7-enoylglycerol + L-serine -> CMP + H+ + phosphatidylserine (ditetradec-7-enoyl, n-C14:1) in the cytoplasm. Phosphatidylserine syntase (n-C14:1) (EC 2.7.8.8), encoded by WP_001122184.1 or HPCU_RS02140.
- H+ + phosphatidylserine (ditetradec-7-enoyl, n-C14:1) -> CO2 + phosphatidylethanolamine (ditetradec-7-enoyl, n-C14:1) in the cytoplasm. Phosphatidylserine decarboxylase (n-C14:1) (EC 4.1.1.65), encoded by WP_000968154.1.
- 1,2-Diacyl-sn-glycerol (dihexadecanoyl, n-C16:0) + ATP -> ADP + H+ + 1,2-dihexadecanoyl-sn-glycerol 3-phosphate in the cytoplasm. diacylglycerol kinase (n-C16:0) (EC 2.7.1.107), encoded by WP_001279247.1 or HPCU_RS03620.
- 1,2-Diacyl-sn-glycerol (dihexadec-9-enoyl, n-C16:1) + ATP -> ADP + H+ + 1,2-dihexadec-9-enoyl-sn-glycerol 3-phosphate in the cytoplasm. diacylglycerol kinase (n-C16:1) (EC 2.7.1.107), encoded by HPCU_RS03620 or WP_001279247.1.
- CTP + H+ + 1,2-dihexadec-9-enoyl-sn-glycerol 3-phosphate -> CDP-1,2-dihexadec-9-enoylglycerol + Diphosphate in the cytoplasm. CDP-diacylglycerol synthetase (n-C16:1) (EC 2.7.7.41), encoded by HPCU_RS01335 or WP_000656909.1.
- CDP-1,2-dihexadec-9-enoylglycerol + H2O -> CMP + 2 H+ + 1,2-dihexadec-9-enoyl-sn-glycerol 3-phosphate in the cytoplasm. CDP-Diacylglycerol pyrophostatase (n-C16:1) (EC 3.6.1.26), encoded by HPCU_RS04470.
- CDP-1,2-dihexadec-9-enoylglycerol + Glycerol 3-phosphate -> CMP + H+ + Phosphatidylglycerophosphate (dihexadec-9-enoyl, n-C16:1) in the cytoplasm. Phosphatidylglycerol synthase (n-C16:1) (EC 2.7.8.5), encoded by WP_014534213.1 or HPCU_RS02425.
- H2O + Phosphatidylglycerophosphate (dihexadec-9-enoyl, n-C16:1) -> Phosphatidylglycerol (dihexadec-9-enoyl, n-C16:1) + phosphate in the cytoplasm. phosphatidylglycerol phosphate phosphatase (n-C16:1) (EC 3.1.3.27), encoded by WP_001032177.1 or HPCU_RS03785.
- CDP-1,2-dihexadec-9-enoylglycerol + L-serine -> CMP + H+ + phosphatidylserine (dihexadec-9-enoyl, n-C16:1) in the cytoplasm. Phosphatidylserine syntase (n-C16:1) (EC 2.7.8.8), encoded by HPCU_RS02140 or WP_001122184.1.
- H+ + phosphatidylserine (dihexadec-9-enoyl, n-C16:1) -> CO2 + phosphatidylethanolamine (dihexadec-9enoyl, n-C16:1) in the cytoplasm. Phosphatidylserine decarboxylase (n-C16:1) (EC 4.1.1.65), encoded by WP_000968154.1.
- 1,2-Diacyl-sn-glycerol (dioctadecanoyl, n-C18:0) + ATP -> ADP + H+ + 1,2-dioctadecanoyl-sn-glycerol 3-phosphate in the cytoplasm. diacylglycerol kinase (n-C18:0) (EC 2.7.1.107), encoded by WP_001279247.1 or HPCU_RS03620.
- 1,2-Diacyl-sn-glycerol (dioctadec-11-enoyl, n-C18:1) + ATP -> ADP + H+ + 1,2-dioctadec-11-enoyl-sn-glycerol 3-phosphate in the cytoplasm. diacylglycerol kinase (n-C18:1) (EC 2.7.1.107), encoded by HPCU_RS03620 or WP_001279247.1.
- CTP + H+ + 1,2-dioctadec-11-enoyl-sn-glycerol 3-phosphate -> CDP-1,2-dioctadec-11-enoylglycerol + Diphosphate in the cytoplasm. CDP-diacylglycerol synthetase (n-C18:1) (EC 2.7.7.41), encoded by WP_000656909.1 or HPCU_RS01335.
- CDP-1,2-dioctadec-11-enoylglycerol + H2O -> CMP + 2 H+ + 1,2-dioctadec-11-enoyl-sn-glycerol 3-phosphate in the cytoplasm. CDP-Diacylglycerol pyrophostatase (n-C18:1) (EC 3.6.1.26), encoded by HPCU_RS04470.
- CDP-1,2-dioctadec-11-enoylglycerol + Glycerol 3-phosphate -> CMP + H+ + Phosphatidylglycerophosphate (dioctadec-11-enoyl, n-C18:1) in the cytoplasm. Phosphatidylglycerol synthase (n-C18:1) (EC 2.7.8.5), encoded by WP_014534213.1 or HPCU_RS02425.
- H2O + Phosphatidylglycerophosphate (dioctadec-11-enoyl, n-C18:1) -> Phosphatidylglycerol (dioctadec-11-enoyl, n-C18:1) + phosphate in the cytoplasm. phosphatidylglycerol phosphate phosphatase (n-C18:1) (EC 3.1.3.27), encoded by WP_001032177.1 or HPCU_RS03785.
- CDP-1,2-dioctadec-11-enoylglycerol + L-serine -> CMP + H+ + phosphatidylserine (dioctadec-11-enoyl, n-C18:1) in the cytoplasm. Phosphatidylserine syntase (n-C18:1) (EC 2.7.8.8), encoded by HPCU_RS02140 or WP_001122184.1.
- H+ + phosphatidylserine (dioctadec-11-enoyl, n-C18:1) -> CO2 + phosphatidylethanolamine (dioctadec-11-enoyl, n-C18:1) in the cytoplasm. Phosphatidylserine decarboxylase (n-C18:1) (EC 4.1.1.65), encoded by WP_000968154.1.
- (2-Aminoethyl)phosphonate + CTP + H+ -> CMP-2-aminoethylphosphonate + Diphosphate in the cytoplasm. Ethanolamine-Phosphate Cytidylyltransferase (EC 2.7.7.14), encoded by HPCU_RS06675.
- Dodecanoyl-ACP (n-C12:0ACP) + Glycerol 3-phosphate -> 1-acyl-sn-glycerol 3-phosphate(2-) + acyl carrier protein in the cytoplasm. glycerol-3-phosphate acyltransferase (C12:0) (EC 2.3.1.15), encoded by WP_041202377.1 or (HPCU_RS01115 and HPCU_RS07430).
- 1-acyl-sn-glycerol 3-phosphate(2-) + Dodecanoyl-ACP (n-C12:0ACP) -> acyl carrier protein + 1,2-didodecanoyl-sn-glycerol 3-phosphate in the cytoplasm. 1-tetradecanoyl-sn-glycerol 3-phosphate O-acyltransferase (n-C12:0) (EC 2.3.1.51), encoded by WP_000841265.1 or HPCU_RS06730.
- Glycerol 3-phosphate + Myristoyl-ACP (n-C14:0ACP) -> 1-tetradecanoyl-sn-glycerol 3-phosphate + acyl carrier protein in the cytoplasm. glycerol-3-phosphate acyltransferase (C14:0) (EC 2.3.1.15), encoded by WP_041202377.1 or (HPCU_RS07430 and HPCU_RS01115).
- 1-tetradecanoyl-sn-glycerol 3-phosphate + Myristoyl-ACP (n-C14:0ACP) -> acyl carrier protein + 1,2-ditetradecanoyl-sn-glycerol 3-phosphate in the cytoplasm. 1-tetradecanoyl-sn-glycerol 3-phosphate O-acyltransferase (n-C14:0) (EC 2.3.1.51), encoded by WP_000841265.1 or HPCU_RS06730.
- Glycerol 3-phosphate + cis-tetradec-7-enoyl-[acyl-carrier protein] (n-C14:1) -> 1-tetradec-7-enoyl-sn-glycerol 3-phosphate + acyl carrier protein in the cytoplasm. glycerol-3-phosphate acyltransferase (C14:1) (EC 2.3.1.15), encoded by WP_041202377.1 or (HPCU_RS07430 and HPCU_RS01115).
- 1-tetradec-7-enoyl-sn-glycerol 3-phosphate + cis-tetradec-7-enoyl-[acyl-carrier protein] (n-C14:1) -> acyl carrier protein + 1,2-ditetradec-7-enoyl-sn-glycerol 3-phosphate in the cytoplasm. 1-tetradec-7-enoyl-sn-glycerol 3-phosphate O-acyltransferase (n-C14:1) (EC 2.3.1.51), encoded by WP_000841265.1 or HPCU_RS06730.
- Glycerol 3-phosphate + Palmitoyl-ACP (n-C16:0ACP) -> 1-hexadecanoyl-sn-glycerol 3-phosphate + acyl carrier protein in the cytoplasm. glycerol-3-phosphate acyltransferase (C16:0) (EC 2.3.1.15), encoded by WP_041202377.1 or (HPCU_RS07430 and HPCU_RS01115).
- 1-hexadecanoyl-sn-glycerol 3-phosphate + Palmitoyl-ACP (n-C16:0ACP) -> acyl carrier protein + 1,2-dihexadecanoyl-sn-glycerol 3-phosphate in the cytoplasm. 1-hexadecanoyl-sn-glycerol 3-phosphate O-acyltransferase (n-C16:0) (EC 2.3.1.51), encoded by WP_000841265.1 or HPCU_RS06730.
- Glycerol 3-phosphate + cis-hexadec-9-enoyl-[acyl-carrier protein] (n-C16:1) -> 1-hexadec-9-enoyl-sn-glycerol 3-phosphate + acyl carrier protein in the cytoplasm. glycerol-3-phosphate acyltransferase (C16:1) (EC 2.3.1.15), encoded by WP_041202377.1 or (HPCU_RS07430 and HPCU_RS01115).
- 1-hexadec-9-enoyl-sn-glycerol 3-phosphate + cis-hexadec-9-enoyl-[acyl-carrier protein] (n-C16:1) -> acyl carrier protein + 1,2-dihexadec-9-enoyl-sn-glycerol 3-phosphate in the cytoplasm. 1-hexadec-7-enoyl-sn-glycerol 3-phosphate O-acyltransferase (n-C16:1) (EC 2.3.1.51), encoded by WP_000841265.1 or HPCU_RS06730.
- Glycerol 3-phosphate + Octadecanoyl-ACP (n-C18:0ACP) -> 1-octadecanoyl-sn-glycerol 3-phosphate + acyl carrier protein in the cytoplasm. glycerol-3-phosphate acyltransferase (C18:0) (EC 2.3.1.15), encoded by WP_041202377.1 or (HPCU_RS01115 and HPCU_RS07430).
- 1-octadecanoyl-sn-glycerol 3-phosphate + Octadecanoyl-ACP (n-C18:0ACP) -> acyl carrier protein + 1,2-dioctadecanoyl-sn-glycerol 3-phosphate in the cytoplasm. 1-octadecanoyl-sn-glycerol 3-phosphate O-acyltransferase (n-C18:0) (EC 2.3.1.51), encoded by WP_000841265.1 or HPCU_RS06730.
- Glycerol 3-phosphate + cis-octadec-11-enoyl-[acyl-carrier protein] (n-C18:1) -> 1-octadec-11-enoyl-sn-glycerol 3-phosphate + acyl carrier protein in the cytoplasm. glycerol-3-phosphate acyltransferase (C18:1) (EC 2.3.1.15), encoded by WP_041202377.1 or (HPCU_RS07430 and HPCU_RS01115).
- 1-octadec-11-enoyl-sn-glycerol 3-phosphate + cis-octadec-11-enoyl-[acyl-carrier protein] (n-C18:1) -> acyl carrier protein + 1,2-dioctadec-11-enoyl-sn-glycerol 3-phosphate in the cytoplasm. 1-octadec-7-enoyl-sn-glycerol 3-phosphate O-acyltransferase (n-C18:1) (EC 2.3.1.51), encoded by WP_000841265.1 or HPCU_RS06730.
- Glycerol 3-phosphate + NAD+ <-> Dihydroxyacetone phosphate + H+ + NADH in the cytoplasm. Glycerol-3-Phosphate Dehydrogenase (NAD) (EC 1.1.1.94), encoded by HPCU_RS04905 or HPCU_RS04905.
- Glycerol 3-phosphate + NADP+ -> Dihydroxyacetone phosphate + H+ + NADPH in the cytoplasm. glycerol-3-phosphate dehydrogenase (NADP) (EC 1.1.1.94), encoded by HPCU_RS04905 or HPCU_RS04905.
- cholesterol + Phosphatidylcholine -> lysophosphatidylcholine + cholesterol ester in the cytoplasm. Phosphatidylcholine:Sterol O-Acyltransferase (EC 2.3.1.43), encoded by WP_000491837.1 or HPCU_RS03140.
- 2-Acyl-Sn-Glycero-3-Phosphocholine <-> lysophosphatidylcholine in the cytoplasm. Lysolecithin 2,3-acylmutase, encoded by HPCU_RS06370 or HPCU_RS00345 or WP_000688356.1.
- 1,2-Dianteisoheptadecanoyl-sn-glycerol + ATP -> ADP + H+ + 1,2-dianteisoheptadecanoyl-sn-glycerol 3-phosphate (14-methyl-hexadecanoyl, anteiso-C17) in the cytoplasm. anteisoheptadecanoyl-Diacylglycerol kinase (EC 2.7.1.107), encoded by HPCU_RS03620 or WP_001279247.1.
- 1,2-Dianteisopentadecanoyl-sn-glycerol + ATP -> ADP + H+ + 1,2-dianteisopentadecanoyl-sn-glycerol 3-phosphate (12-methyl-tetradecanoyl, anteiso-C15) in the cytoplasm. anteisopentadecanoyl-Diacylglycerol kinase (EC 2.7.1.107), encoded by WP_001279247.1 or HPCU_RS03620.
- 1,2-Diisoheptadecanoyl-sn-glycerol + ATP -> ADP + H+ + 1,2-diisoheptadecanoyl-sn-glycerol 3-phosphate (15-methyl-hexadecanoyl, iso-C17) in the cytoplasm. isoheptadecanoyl-Diacylglycerol kinase (EC 2.7.1.107), encoded by HPCU_RS03620 or WP_001279247.1.
- 1,2-Diisohexadecanoyl-sn-glycerol + ATP -> ADP + H+ + 1,2-diisohexadecanoyl-sn-glycerol 3-phosphate (14-methyl-pentadecanoyl, iso-C16) in the cytoplasm. isohexadecanoyl-Diacylglycerol kinase (EC 2.7.1.107), encoded by WP_001279247.1 or HPCU_RS03620.
- 1,2-Diisopentadecanoyl-sn-glycerol + ATP -> ADP + H+ + 1,2-diisopentadecanoyl-sn-glycerol 3-phosphate (13-methyl-tetradecanoyl, iso-C15) in the cytoplasm. isopentadecanoyl-Diacylglycerol kinase (EC 2.7.1.107), encoded by WP_001279247.1 or HPCU_RS03620.
- 1,2-Diisotetradecanoyl-sn-glycerol + ATP -> ADP + H+ + 1,2-diisotetradecanoyl-sn-glycerol 3-phosphate (12-methyl-tridecanoyl, iso-C14) in the cytoplasm. isotetradecanoyl-Diacylglycerol kinase (EC 2.7.1.107), encoded by WP_001279247.1 or HPCU_RS03620.
- N-methylethanolaminium phosphate(1-) + CTP + H+ <-> CDP-N-methylethanolamine + Diphosphate in the cytoplasm. CTP:N-methylethanolamine-phosphate cytidylyltransferase, encoded by HPCU_RS02410.
- CTP + O-phosphonatoethanaminium(1-) + H+ -> CDP-ethanolamine(1-) + Diphosphate in the cytoplasm. Phosphoethanolamine Cytidyltransferase (EC 2.7.7.14), encoded by HPCU_RS06675.
- 1-alkyl 2-acylglycerol + CDP-ethanolamine(1-) + H+ -> 1-alkyl 2-acylglycerol 3-phosphoethanolamine + CMP + H2O in the cytoplasm. Alkyl Acylglycerol Phosphoethanolamine Transferase, encoded by WP_000967131.1 or HPCU_RS02610.